One subsystem of Lahtvee2016 - Automatically generated model for S. cerevisiae - osmo600_2 (BioModels MODEL1511100016), a genome-scale metabolic model of Saccharomyces cerevisiae: 10 reactions.

- NADP(+) + isocitrate → NADPH + oxalosuccinate in the cytosol. Isocitrate dehydrogenase [NADP], cytoplasmic (EC 1.1.1.42), no gene assigned.
- oxalosuccinate → 2-oxoglutarate + CO2 in the cytosol. Isocitrate dehydrogenase [NADP], cytoplasmic (EC 1.1.1.42), no gene assigned.
- isocitrate ⇌ H2O + cis-aconitate in the mitochondria. Aconitate hydratase, mitochondrial (EC 4.2.1.3), no gene assigned.
- citrate ⇌ H2O + cis-aconitate in the mitochondria. Aconitate hydratase, mitochondrial (EC 4.2.1.3), no gene assigned.
- acetyl-CoA + oxaloacetate + H2O → CoA + citrate in the mitochondria. Citrate synthase, mitochondrial (EC 2.3.3.1), no gene assigned.
- NAD(+) + isocitrate → NADH + 2-oxoglutarate + CO2 in the mitochondria. Isocitrate dehydrogenase [NAD] subunit 1, mitochondrial (EC 1.1.1.41), no gene assigned.
- NAD(+) + CoA + 2-oxoglutarate → NADH + succinyl-CoA + CO2 in the mitochondria. Alpha-ketoglutarate dehydrogenase (EC 1.2.4.2), no gene assigned.
- ATP + CoA + succinate ⇌ ADP + succinyl-CoA + phosphate in the mitochondria. Succinyl-CoA ligase [ADP-forming] subunit beta, mitochondrial (EC 6.2.1.5), no gene assigned.
- NADP(+) + isocitrate → NADPH + oxalosuccinate in the mitochondria. Isocitrate dehydrogenase [NADP], mitochondrial (EC 1.1.1.42), no gene assigned.
- oxalosuccinate → 2-oxoglutarate + CO2 in the mitochondria. Isocitrate dehydrogenase [NADP], mitochondrial (EC 1.1.1.42), no gene assigned.

Subsystem: Citrate cycle (TCA cycle)